One carbon pool by folate - Clostridium botulinum A ATCC 3502
KEGG pathway cbo00670
Organism: Clostridium botulinum A ATCC 3502 (Prokaryotes > Bacteria > Clostridia > Clostridium)
Projected from a reference pathway through KEGG orthologs, so not all of it need apply to this organism.
Only part of this genome's gene assignments is listed here.
Class: Metabolism > Metabolism of cofactors and vitamins

C1-unit interconversion, prokaryotes (module M00140, complete in this genome):
1) Tetrahydrofolate <=> 5,10-Methylenetetrahydrofolate. 5,10-Methylenetetrahydrofolate + Glycine + H2O <=> Tetrahydrofolate + L-Serine (R00945, EC 2.1.2.1). Catalysed by glycine hydroxymethyltransferase: glyA (CBO2595).
2) 5,10-Methylenetetrahydrofolate <=> 5,10-Methenyltetrahydrofolate. 5,10-Methylenetetrahydrofolate + NADP+ <=> 5,10-Methenyltetrahydrofolate + NADPH (R01220, EC 1.5.1.5). Catalysed by methylenetetrahydrofolate dehydrogenase (NADP+) / methenyltetrahydrofolate cyclohydrolase: CBO1172.
3) 5,10-Methenyltetrahydrofolate <=> 10-Formyltetrahydrofolate. 5,10-Methenyltetrahydrofolate + H2O <=> 10-Formyltetrahydrofolate + H+ (R01655, EC 3.5.4.9). Catalysed by methylenetetrahydrofolate dehydrogenase (NADP+) / methenyltetrahydrofolate cyclohydrolase: CBO1172; methenyltetrahydrofolate cyclohydrolase: fchA (CBO1171).
4) 10-Formyltetrahydrofolate <=> Tetrahydrofolate. Tetrahydrofolate + Formate + ATP <=> ADP + Orthophosphate + 10-Formyltetrahydrofolate (R00943, EC 6.3.4.3). Catalysed by formate--tetrahydrofolate ligase: fhs (CBO3523).

Further reactions:
  L-Methionine => S-Adenosyl-L-methionine. Orthophosphate + Diphosphate + S-Adenosyl-L-methionine <=> ATP + L-Methionine + H2O (R00177, EC 2.5.1.6). Catalysed by S-adenosylmethionine synthetase: metK (CBO0168).
  5-Methyltetrahydrofolate <=> Tetrahydrofolate. 5-Methyltetrahydrofolate + L-Homocysteine <=> Tetrahydrofolate + L-Methionine (R00946, EC 2.1.1.13). Catalysed by 5-methyltetrahydrofolate--homocysteine methyltransferase: metH (CBO1623).
  Tetrahydrofolate <=> 5,10-Methylenetetrahydrofolate. [Protein]-S8-aminomethyldihydrolipoyllysine + Tetrahydrofolate <=> Dihydrolipoylprotein + 5,10-Methylenetetrahydrofolate + Ammonia (R04125, EC 2.1.2.10). Catalysed by glycine cleavage system T protein (aminomethyltransferase): gcvT (CBO0696).
  5,10-Methylenetetrahydrofolate <=> Dihydrofolate. dUMP + 5,10-Methylenetetrahydrofolate <=> Dihydrofolate + dTMP (R02101, EC 2.1.1.45). Catalysed by thymidylate synthase: CBO0768.
  5,10-Methylenetetrahydrofolate <=> Tetrahydrofolate. 5,10-Methylenetetrahydrofolate + dUMP + NADPH + H+ <=> Tetrahydrofolate + dTMP + NADP+ (R06613, EC 2.1.1.148). Catalysed by thymidylate synthase (FAD): thyX (CBO3500).
  5,10-Methylenetetrahydrofolate => 5-Methyltetrahydrofolate. 5-Methyltetrahydrofolate + NAD+ <=> 5,10-Methylenetetrahydrofolate + NADH + H+ (R07168, EC 1.5.1.54). Catalysed by methylenetetrahydrofolate reductase (NADH): metF (CBO1621).
  5,10-Methenyltetrahydrofolate => Folinic acid. Folinic acid <=> 5,10-Methenyltetrahydrofolate + H2O (R02300, EC 2.1.2.10). Catalysed by glycine cleavage system T protein (aminomethyltransferase): gcvT.
  Folinic acid => 5,10-Methenyltetrahydrofolate. ATP + Folinic acid + H+ <=> ADP + Orthophosphate + 5,10-Methenyltetrahydrofolate (R02301, EC 6.3.3.2). Catalysed by 5-formyltetrahydrofolate cyclo-ligase: CBO2607.
  5,10-Methenyltetrahydrofolate => Tetrahydrofolate. 5'-Phosphoribosylglycinamide + 5,10-Methenyltetrahydrofolate + H2O <=> 5'-Phosphoribosyl-N-formylglycinamide + Tetrahydrofolate (R04326, EC 2.1.2.2). Catalysed by phosphoribosylglycinamide formyltransferase 1: purN (CBO2874).
  10-Formyltetrahydrofolate <=> Tetrahydrofolate. 10-Formyltetrahydrofolate + 5'-Phosphoribosylglycinamide <=> Tetrahydrofolate + 5'-Phosphoribosyl-N-formylglycinamide (R04325, EC 2.1.2.2). Catalysed by phosphoribosylglycinamide formyltransferase 1: purN.
  10-Formyltetrahydrofolate <=> Tetrahydrofolate. 10-Formyltetrahydrofolate + 1-(5'-Phosphoribosyl)-5-amino-4-imidazolecarboxamide <=> Tetrahydrofolate + 1-(5'-Phosphoribosyl)-5-formamido-4-imidazolecarboxamide (R04560, EC 2.1.2.3). Catalysed by phosphoribosylaminoimidazolecarboxamide formyltransferase / IMP cyclohydrolase: purH (CBO2873).

Other genes on the map:
  gcvP (CBO0698): glycine cleavage system P protein [K00282; EC 1.4.4.2]
  gcvP' (CBO0699): glycine cleavage system P protein [K00283; EC 1.4.4.2]
  pdhD1 (CBO0700): dihydrolipoyl dehydrogenase (E3 component of pyruvate complex) [K00382; EC 1.8.1.4]
  acoL (CBO1634): dihydrolipoamide dehydrogenase component of acetoin dehydrogenase complex [K00382; EC 1.8.1.4]
  gcvH (CBO0697): glycine cleavage system H protein [K02437]

Modules complete in this genome:
  C1-unit interconversion, prokaryotes (M00140)
  Glycine cleavage system (M00621)
